Primary bile acid biosynthesis in Renibacterium salmoninarum (strain ATCC 33209 / DSM 20767 / JCM 11484 / NBRC 15589 / NCIMB 2235)
Subsystem of Path2Models BMID000000142039, a genome-scale metabolic model of Renibacterium salmoninarum (strain ATCC 33209 / DSM 20767 / JCM 11484 / NBRC 15589 / NCIMB 2235). It holds 2 reactions and 3 genes.
The model assigns no subsystems; reactions are grouped by the KEGG pathway of their KEGG reaction, so a group may be only a fragment of its pathway. Arrows are two-way because the pipeline did not curate directions.

- (25R)-3alpha,7alpha-dihydroxy-5beta-cholestan-26-oyl-CoA(4-) <=> (25S)-3α,7α-dihydroxy-5β-cholestanoyl-CoA in the intracellular. 3alpha,7alpha-dihydroxy-5beta-cholestanoyl-CoA 25-epimerase (EC 5.1.99.4), encoded by RSal33209_2141 or MetaCyc_GHX1_2140_MONOMER or MetaCyc_GHX1_2141_MONOMER.
- (25R)-3alpha,7alpha,12alpha-trihydroxy-5beta-cholestan-26-oyl-CoA(4-) <=> (25S)-3α,7α,12α-trihydroxy-5β-cholestanoyl-CoA in the intracellular. 3alpha,7alpha,12alpha-trihydroxy-5beta-cholestan-26-oyl-CoA 25-epimerase (EC 5.1.99.4), encoded by RSal33209_2141 or MetaCyc_GHX1_2140_MONOMER or MetaCyc_GHX1_2141_MONOMER.